AGORA2 Salmonella enterica subsp enterica serovar Agona str 71 E 05: Phenylalanine metabolism
Organism: Salmonella enterica subsp enterica serovar Agona str 71 E 05
20 reactions and 30 genes.

1. 3-deoxy-D-arabino-heptulosonate 7-phosphate synthetase (DDPA), EC 4.1.2.15
   D-Erythrose 4-phosphate + Water + Phosphoenolpyruvate -> 2-Dehydro-3-deoxy-D-arabino-heptonate 7-phosphate + hydrogenphosphate  (cytosol)
   Genes: unknown gene and (SA71_RS19735 or SA71_RS12290 or SA71_RS06190) and unknown gene
   MetaNetX MNXR1486

2. 3-dehydroquinate synthase (DHQS), EC 4.2.3.4
   2-Dehydro-3-deoxy-D-arabino-heptonate 7-phosphate -> 3-Dehydroquinate + hydrogenphosphate  (cytosol)
   Genes: SA71_RS22570 or WP_000439824.1
   MetaNetX MNXR1594

3. 3-dehydroquinate dehydratase, irreversible (DHQTi), EC 4.2.1.10
   3-Dehydroquinate -> 3-Dehydroshikimate + Water  (cytosol)
   Genes: SA71_RS06135
   MetaNetX MNXR55233

4. shikimate dehydrogenase (SHK3Dr), EC 1.1.1.25
   3-Dehydroshikimate + proton + Nicotinamide adenine dinucleotide phosphate - reduced <-> Nicotinamide adenine dinucleotide phosphate + Shikimate  (cytosol)
   Genes: SA71_RS22050 or SA71_RS06130 or WP_000166709.1 or SA71_RS19565 or WP_000451197.1 or WP_000383488.1
   MetaNetX MNXR55917

5. shikimate:NAD+ 3-oxidoreductase (SHK3OR)
   Nicotinamide adenine dinucleotide + Shikimate <-> 3-Dehydroshikimate + proton + Nicotinamide adenine dinucleotide - reduced  (cytosol)
   Genes: WP_000383488.1

6. shikimate kinase (SHKK), EC 2.7.1.71
   ATP + Shikimate -> ADP + proton + Shikimate 5-phosphate  (cytosol)
   Genes: 1265635.3.4635_1.peg or 1265635.3.759_3.peg
   MetaNetX MNXR4842

7. 3-phosphoshikimate 1-carboxyvinyltransferase (PSCVT), EC 2.5.1.19
   Phosphoenolpyruvate + Shikimate 5-phosphate <-> 5-O-(1-Carboxyvinyl)-3-phosphoshikimate + hydrogenphosphate  (cytosol)
   Genes: 1265635.3.3059_6.peg
   MetaNetX MNXR4464

8. chorismate synthase (CHORS), EC 4.2.3.5
   5-O-(1-Carboxyvinyl)-3-phosphoshikimate -> chorismate + hydrogenphosphate  (cytosol)
   Genes: 1265635.3.513.peg
   MetaNetX MNXR1160

9. chorismate mutase (CHORM), EC 5.4.99.5
   chorismate -> Prephenate  (cytosol)
   Genes: 1265635.3.2533_10_13.peg or 1265635.3.2535_10_23.peg
   MetaNetX MNXR1159

10. L-arogenate aminotransferase (LAGAT)
   L-Arogenate + 2-Oxoglutarate <-> L-glutamate + Prephenate  (cytosol)
   Genes: WP_000581214.1 or SA71_RS09390

11. Phenylalanine Transaminase (PHETA1), EC 2.6.1.1, 2.6.1.42, 2.6.1.5, 2.6.1.57, 2.6.1.58, 2.6.1.9
   2-Oxoglutarate + L-phenylalanine <-> L-glutamate + keto-phenylpyruvate  (cytosol)
   Genes: 1265635.3.2343_16.peg or 1265635.3.3079_21.peg or 1265635.3.3503_20.peg
   Rhea 25155; KEGG R00694; MetaNetX MNXR102631

12. L-arogenate:2-oxoglutarate aminotransferase (LARGNAT), EC 2.6.1.57
   L-Arogenate + Oxaloacetate <-> L-aspartate + Prephenate  (cytosol)
   Genes: 1265635.3.2343_16.peg or 1265635.3.3079_21.peg or 1265635.3.3503_20.peg
   MetaNetX MNXR8691

13. prephenate dehydratase (PPNDH), EC 4.2.1.51
   proton + Prephenate -> Carbon dioxide + Water + keto-phenylpyruvate  (cytosol)
   Genes: 1265635.3.2533_10_13.peg
   MetaNetX MNXR4404

14. L-quinate:NADP+ 3-oxidoreductase (QUI3OR)
   Nicotinamide adenine dinucleotide phosphate + Quinate <-> 3-Dehydroquinate + proton + Nicotinamide adenine dinucleotide phosphate - reduced  (cytosol)
   Genes: WP_000383488.1

15. Quinate:NAD+ 5-oxidoreductase (QUI5OR)
   Nicotinamide adenine dinucleotide + Quinate <-> 3-Dehydroquinate + proton + Nicotinamide adenine dinucleotide - reduced  (cytosol)
   Genes: WP_000383488.1

16. 2-hydroxy-6-ketonona-2,4-dienedioic acid hydrolase (HKNDDH), EC 3.7.1.-
   Water + 2-Hydroxy-6-oxonona-2,4-diene-1,9-dioate -> proton + 2-Oxopent-4-enoate + Succinate  (cytosol)
   Genes: WP_001098923.1 or SA71_RS16665
   MetaNetX MNXR71753

17. 2-hydroxy-6-ketononotrienedioate hydrolase (HKNTDH), EC 3.7.1.14
   Water + 2-hydroxy-6-ketononatrienedioate -> Fumarate + proton + 2-Oxopent-4-enoate  (cytosol)
   Genes: WP_001098923.1 or SA71_RS16665
   MetaNetX MNXR79300

18. ATP:L-phenylalanine adenylyltransferase (PHEADT)
   ATP + L-phenylalanine <-> proton + N-Adenylyl-L-phenylalanine + Diphosphate  (cytosol)
   Genes: WP_010835277.1

19. L-Phenylalanine Carboxy-Lyase (PHYCBOXL), EC 4.1.1.28, 4.1.1.53
   proton + L-phenylalanine -> Carbon dioxide + 2-phenylethanamine  (cytosol)
   Genes: SA71_RS18420 or WP_001005548.1
   Rhea 19720; KEGG R00699; MetaNetX MNXR102650

20. L-Phenylalanine ammonia-lyase (PhAL)
   L-phenylalanine <-> trans-Cinnamate + Ammonium  (cytosol)
   Genes: SA71_RS19995 or WP_001095229.1

Genes: 1265635.3.2533_10_13.peg, 1265635.3.2535_10_23.peg, 1265635.3.513.peg, SA71_RS19735, SA71_RS12290, SA71_RS06190, SA71_RS22570, WP_000439824.1, SA71_RS06135, WP_001098923.1, SA71_RS16665, WP_000581214.1, SA71_RS09390, 1265635.3.2343_16.peg, 1265635.3.3079_21.peg, 1265635.3.3503_20.peg, WP_010835277.1, SA71_RS18420, WP_001005548.1, 1265635.3.3059_6.peg, SA71_RS19995, WP_001095229.1, WP_000383488.1, SA71_RS22050, SA71_RS06130, WP_000166709.1, SA71_RS19565, WP_000451197.1, 1265635.3.4635_1.peg, 1265635.3.759_3.peg